Path2Models BMID000000141244: Geraniol degradation
Organism: Salmonella enterica subsp. enterica serovar Typhimurium str. 798
4 reactions and 3 genes.
The model assigns no subsystems; reactions are grouped by the KEGG pathway of their KEGG reaction, so a group may be only a fragment of its pathway. Arrows are two-way because the pipeline did not curate directions.

- CoA + 5-methyl-3-oxo-4-hexenoyl-CoA ⇌ acetyl-CoA(4-) + 3-methylbut-2-enoyl-CoA in the intracellular. 3-methylcrotonyl-CoA:acetyl-CoA C-acyltransferase (EC 2.3.1.16), encoded by UMN798_2577.
- CoA + 7-methyl-3-oxooct-6-enoyl-CoA OK ⇌ acetyl-CoA(4-) + 5-methylhex-4-enoyl-CoA in the intracellular. 7-methyl-3-oxo-6-octenoyl-CoA:acetyl-CoA C-acyltransferase (EC 2.3.1.-, 2.3.1.16), encoded by UMN798_2577.
- H(+) + NADH(2-) + 5-methyl-3-oxo-4-hexenoyl-CoA ⇌ 3-hydroxy-5-methylhex-4-enoyl-CoA + NAD(+) in the intracellular. 3-hydroxy-5-methylhex-4-enoyl-CoA:NAD+ oxidoreductase (EC 1.1.1.35), encoded by UMN798_2576 or UMN798_4321.
- H2O + (2E)-5-methylhexa-2,4-dienoyl-CoA ⇌ 3-hydroxy-5-methylhex-4-enoyl-CoA in the intracellular. 3-hydroxy-5-methylhex-4-enoyl-CoA hydro-lyase (EC 4.2.1.-, 4.2.1.17), encoded by UMN798_2576 or UMN798_4321.

Genes: UMN798_2577, UMN798_2576, UMN798_4321